Purine and Pyrimidine Biosynthesis in an organism or community that the file does not name
Subsystem of SRR9220135.asm1 (Gibbons-Lab/2021_microbiome_course_data), a genome-scale metabolic model of an organism or community that the file does not name. It holds 31 reactions and 35 genes.
The model file names no subsystems; reactions are grouped by the subsystem or pathway that their identifiers have in BiGG, VMH, KEGG or MetaCyc, so a group may be only a fragment of its pathway.

1. Phosphoribosylaminoimidazole carboxylase (mutase rxn), EC 5.4.99.18
   5-amino-1-(5-phospho-D-ribosyl)imidazole-4-carboxylate <=> 5-phosphoribosyl-5-carboxyaminoimidazole  (cytosol)
   Genes: k141_128_10

2. Aminoimidazole riboside kinase
   Aminoimidazole-riboside + ATP => ADP + 5-amino-1-(5-phospho-D-ribosyl)imidazole + 3 H+  (cytosol)
   Genes: k141_216_28

3. Phosphoribosylaminoimidazole carboxylase, EC 6.3.4.18
   5-amino-1-(5-phospho-D-ribosyl)imidazole + ATP + Bicarbonate => 5-phosphoribosyl-5-carboxyaminoimidazole + ADP + H+ + Phosphate  (cytosol)
   Genes: k141_128_11

4. Aspartate carbamoyltransferase, EC 2.1.3.2
   L-Aspartate + Carbamoyl phosphate => N-Carbamoyl-L-aspartate + H+ + Phosphate  (cytosol)
   Genes: k141_232_6 or k141_308_78 or (k141_232_6 and k141_232_7)

5. Dihydroorotase, EC 3.5.2.3
   (S)-Dihydroorotate + H2O <=> N-Carbamoyl-L-aspartate + H+  (cytosol)
   Genes: k141_163_11 or k141_232_6 or k141_245_84 or k141_265_3

6. CTP synthase (glutamine), EC 6.3.4.2
   ATP + L-Glutamine + H2O + UTP => ADP + CTP + L-Glutamate + 2 H+ + Phosphate  (cytosol)
   Genes: k141_300_96

7. Dihydoorotic acid dehydrogenase (quinone8)
   (S)-Dihydroorotate + Ubiquinone-8 => Orotate + Ubiquinol-8  (cytosol)
   Genes: k141_245_181

8. Orotate phosphoribosyltransferase, EC 2.4.2.10
   Orotidine 5'-phosphate + Diphosphate <=> Orotate + 5-Phospho-alpha-D-ribose 1-diphosphate  (cytosol)
   Genes: k141_302_24

9. Glutamine phosphoribosyldiphosphate amidotransferase, EC 2.4.2.14
   L-Glutamine + H2O + 5-Phospho-alpha-D-ribose 1-diphosphate => L-Glutamate + Diphosphate + 5-Phospho-beta-D-ribosylamine  (cytosol)
   Genes: k141_73_22

10. Phosphoribosylglycinamide synthase, EC 6.3.4.13
   ATP + Glycine + 5-Phospho-beta-D-ribosylamine <=> ADP + N1-(5-Phospho-D-ribosyl)glycinamide + H+ + Phosphate  (cytosol)
   Genes: k141_180_27

11. Phosphoribosylglycinamide formyltransferase, EC 2.1.2.2
   10-Formyltetrahydrofolate + N1-(5-Phospho-D-ribosyl)glycinamide <=> N2-Formyl-N1-(5-phospho-D-ribosyl)glycinamide + H+ + 5,6,7,8-Tetrahydrofolate  (cytosol)
   Genes: k141_115_156 or k141_151_43 or k141_180_27

12. Phosphoribosylformylglycinamidine synthase, EC 6.3.5.3
   ATP + N2-Formyl-N1-(5-phospho-D-ribosyl)glycinamide + L-Glutamine + H2O => ADP + 2-(Formamido)-N1-(5-phospho-D-ribosyl)acetamidine + L-Glutamate + 2 H+ + Phosphate  (cytosol)
   Genes: k141_303_38

13. Phosphoribosylaminoimidazole synthase, EC 6.3.3.1
   ATP + 2-(Formamido)-N1-(5-phospho-D-ribosyl)acetamidine => ADP + 5-amino-1-(5-phospho-D-ribosyl)imidazole + H+ + Phosphate  (cytosol)
   Genes: k141_151_42 or k141_180_27

14. Phosphoribosylaminoimidazolecarboxamide formyltransferase, EC 2.1.2.3
   10-Formyltetrahydrofolate + 5-Amino-1-(5-Phospho-D-ribosyl)imidazole-4-carboxamide <=> 5-Formamido-1-(5-phospho-D-ribosyl)imidazole-4-carboxamide + 5,6,7,8-Tetrahydrofolate  (cytosol)
   Genes: k141_180_28

15. IMP cyclohydrolase, EC 2.1.2.3, 3.5.4.10
   H2O + IMP <=> 5-Formamido-1-(5-phospho-D-ribosyl)imidazole-4-carboxamide  (cytosol)
   Genes: k141_180_28

16. GAR transformylase-T, EC 2.1.2.-
   ATP + Formate + N1-(5-Phospho-D-ribosyl)glycinamide => ADP + N2-Formyl-N1-(5-phospho-D-ribosyl)glycinamide + H+ + Phosphate  (cytosol)
   Genes: k141_115_156 or k141_151_43

17. Dihydroorotic acid (menaquinone-8)
   (S)-Dihydroorotate + Menaquinone 8 => Menaquinol 8 + Orotate  (cytosol)
   Genes: k141_245_181

18. Dihydoorotic acid dehydrogenase  irreversible, EC 1.3.99.11
   (S)-Dihydroorotate + O2 => Hydrogen peroxide + Orotate  (cytosol)
   Genes: k141_216_14 or k141_245_181

19. Orotidine-5'-phosphate decarboxylase, EC 4.1.1.23
   H+ + Orotidine 5'-phosphate => CO2 + UMP  (cytosol)
   Genes: k141_281_27 or k141_302_24

20. Phosphoribosylaminoimidazolesuccinocarboxamide synthase, EC 6.3.2.6
   5-amino-1-(5-phospho-D-ribosyl)imidazole-4-carboxylate + L-Aspartate + ATP => (S)-2-[5-Amino-1-(5-phospho-D-ribosyl)imidazole-4-carboxamido]succinate + ADP + H+ + Phosphate  (cytosol)
   Genes: k141_151_18

21. Adenylosuccinate lyase, EC 4.3.2.2
   (S)-2-[5-Amino-1-(5-phospho-D-ribosyl)imidazole-4-carboxamido]succinate <=> 5-Amino-1-(5-Phospho-D-ribosyl)imidazole-4-carboxamide + Fumarate  (cytosol)
   Genes: k141_245_13

22. Adenylsuccinate lyase, EC 4.3.2.2
   N6-(1,2-Dicarboxyethyl)-AMP <=> AMP + Fumarate  (cytosol)
   Genes: k141_245_13

23. Fumarate dependent DHORD, EC 1.3.98.1
   (S)-Dihydroorotate + Fumarate => Orotate + Succinate  (cytosol)
   Genes: k141_245_181

24. Pseudouridine kinase
   ATP + Pseudouridine => ADP + H+ + Pseudouridine 5 phosphate  (cytosol)
   Genes: k141_92_24

25. YUMP synthetase
   Alpha-D-Ribose 5-phosphate + Uracil <=> H2O + Pseudouridine 5 phosphate  (cytosol)
   Genes: k141_308_53 or k141_69_55 or k141_92_25 or (k141_281_11 and k141_37_2 and k141_92_6)

26. Adenylosuccinate synthase, EC 6.3.4.4
   L-Aspartate + GTP + IMP => N6-(1,2-Dicarboxyethyl)-AMP + GDP + 2 H+ + Phosphate  (cytosol)
   Genes: k141_47_27

27. Guanylate kinase  GMPdATP, EC 2.7.4.8
   DATP + GMP <=> DADP + GDP  (cytosol)
   Genes: k141_302_17

28. GMP reductase, EC 1.7.1.7
   GMP + 2 H+ + NADPH => IMP + NADP+ + Ammonium  (cytosol)
   Genes: k141_308_9

29. IMP dehydrogenase, EC 1.1.1.205
   H2O + IMP + NAD+ => H+ + NADH + Xanthosine 5'-phosphate  (cytosol)
   Genes: k141_151_52

30. GMP synthase, EC 6.3.5.2
   ATP + Ammonium + Xanthosine 5'-phosphate => AMP + GMP + 2 H+ + Diphosphate  (cytosol)
   Genes: k141_151_51

31. GMP synthase, EC 6.3.5.2
   ATP + L-Glutamine + H2O + Xanthosine 5'-phosphate => AMP + L-Glutamate + GMP + 2 H+ + Diphosphate  (cytosol)
   Genes: k141_151_51

Genes: k141_245_13, k141_47_27, k141_180_28, k141_128_11, k141_128_10, k141_216_28, k141_232_6, k141_308_78, k141_232_7, k141_300_96, k141_245_181, k141_216_14, k141_163_11, k141_245_84, k141_265_3, k141_115_156, k141_151_43, k141_180_27, k141_302_17, k141_73_22, k141_308_9, k141_151_51, k141_151_52, k141_281_27, k141_302_24, k141_151_42, k141_151_18, k141_303_38, k141_92_24, k141_308_53, k141_69_55, k141_92_25, k141_281_11, k141_37_2, k141_92_6